Glycolysis / Gluconeogenesis in Dehalococcoides sp. (strain BAV1)
Subsystem of Path2Models BMID000000141284, a genome-scale metabolic model of Dehalococcoides sp. (strain BAV1). It holds 34 reactions and 39 genes.
The model assigns no subsystems; reactions are grouped by the KEGG pathway of their KEGG reaction, so a group may be only a fragment of its pathway. Arrows are two-way because the pipeline did not curate directions.

1. D-fructose-1,6-bisphosphate D-glyceraldehyde-3-phosphate-lyase (glycerone-phosphate-forming) (MNXR2184_i), EC 4.1.2.13
   D-fructofuranose 1,6-bisphosphate(4-) ⇌ D-glyceraldehyde 3-phosphate + glycerone phosphate  (intracellular)
   Genes: DehaBAV1_1034

2. D-glyceraldehyde-3-phosphate:NAD+ oxidoreductase (phosphorylating) (MNXR2549_i), EC 1.2.1.12, 1.2.1.13, 1.2.1.59
   H(+) + NADH(2-) + 3-phosphonato-D-glyceroyl phosphate(4-) ⇌ D-glyceraldehyde 3-phosphate + NAD(+) + phosphate  (intracellular)
   Genes: DehaBAV1_0565 or MetaCyc_GH6D_574_MONOMER

3. D-glyceraldehyde-3-phosphate aldose-ketose-isomerase (MNXR5115_i), EC 5.3.1.1
   glycerone phosphate ⇌ D-glyceraldehyde 3-phosphate  (intracellular)
   Genes: DehaBAV1_0672 or MetaCyc_GH6D_687_MONOMER

4. D-glyceraldehyde-3-phosphate:NADP+ oxidoreductase (phosphorylating) (MNXR2550_i), EC 1.2.1.13, 1.2.1.59
   H(+) + 3-phosphonato-D-glyceroyl phosphate(4-) + NADPH ⇌ NADP(+) + D-glyceraldehyde 3-phosphate + phosphate  (intracellular)
   Genes: DehaBAV1_0565

5. D-glyceraldehyde-3-phosphate:ferredoxin oxidoreductase (MNXR8399_i), EC 1.2.7.5, 1.2.7.6
   2 H(+) + 3-phospho-D-glycerate + 2 reduced ferredoxin ⇌ 2 oxidized ferredoxin + H2O + D-glyceraldehyde 3-phosphate  (intracellular)

6. pyruvate:ferredoxin 2-oxidoreductase (CoA-acetylating) (MNXR56605_i), EC 1.2.7.-, 1.2.7.1
   H(+) + CO(2) + reduced ferredoxin + acetyl-CoA(4-) ⇌ CoA + oxidized ferredoxin + pyruvate  (intracellular)
   Genes: DehaBAV1_0656 or DehaBAV1_0657 or DehaBAV1_0658 or DehaBAV1_0659 or MetaCyc_GH6D_668_MONOMER or MetaCyc_GH6D_669_MONOMER or MetaCyc_GH6D_670_MONOMER or MetaCyc_GH6D_671_MONOMER

7. pyruvate:thiamin diphosphate acetaldehydetransferase (decarboxylating) (MNXR59103_i), EC 1.2.4.1, 2.2.1.6, 4.1.1.1
   H(+) + H(+) + pyruvate + Thiamine diphosphate ⇌ CO(2) + 2-Hydroxyethyl-ThPP  (intracellular)
   Genes: DehaBAV1_0751 or DehaBAV1_0752 or DehaBAV1_0656 or DehaBAV1_0657 or DehaBAV1_0658 or DehaBAV1_0659

8. R03270 (MNXR59470_i), EC 1.2.4.1
   H(+) + [Dihydrolipoyllysine-residue acetyltransferase] S-acetyldihydrolipoyllysine + Thiamine diphosphate ⇌ 2-Hydroxyethyl-ThPP + Enzyme N6-(lipoyl)lysine  (intracellular)
   Genes: DehaBAV1_0656 or DehaBAV1_0657 or DehaBAV1_0658 or DehaBAV1_0659

9. enzyme N6-(dihydrolipoyl)lysine:NAD+ oxidoreductase (MNXR60456_i), EC 1.8.1.4
   H(+) + NADH(2-) + Enzyme N6-(lipoyl)lysine ⇌ dihydrolipoylprotein + NAD(+)  (intracellular)
   Genes: DehaBAV1_0656 or DehaBAV1_0657 or DehaBAV1_0658 or DehaBAV1_0659

10. acetyl-CoA:enzyme N6-(dihydrolipoyl)lysine S-acetyltransferase (MNXR15075_i), EC 2.3.1.12
   dihydrolipoylprotein + acetyl-CoA(4-) ⇌ CoA + [Dihydrolipoyllysine-residue acetyltransferase] S-acetyldihydrolipoyllysine  (intracellular)
   Genes: DehaBAV1_0656 or DehaBAV1_0657 or DehaBAV1_0658 or DehaBAV1_0659

11. (S)-Lactate:NAD+ oxidoreductase (MNXR3215_i), EC 1.1.1.27
   H(+) + NADH(2-) + pyruvate ⇌ (S)-lactate + NAD(+)  (intracellular)
   Genes: MetaCyc_GH6D_436_MONOMER

12. Acetaldehyde:NAD+ oxidoreductase (MNXR657_i), EC 1.17.1.4, 1.2.1.18, 1.2.1.19, 1.2.1.21, 1.2.1.22, 1.2.1.24, 1.2.1.28, 1.2.1.3, 1.2.1.31, 1.2.1.32, 1.2.1.36, 1.2.1.39, 1.2.1.41, 1.2.1.46, 1.2.1.47, 1.2.1.48, 1.2.1.5, 1.2.1.69, 1.2.1.8, 1.5.1.12
   H2O + acetaldehyde + NAD(+) ⇌ 2 H(+) + NADH(2-) + acetate  (intracellular)

13. Acetate:CoA ligase (AMP-forming) (MNXR453_i), EC 6.2.1.1
   diphosphate(3-) + AMP + acetyl-CoA(4-) ⇌ CoA + acetate + ATP  (intracellular)
   Genes: DehaBAV1_1019 or MetaCyc_GH6D_1055_MONOMER

14. Acetate:CoA ligase (ADP-forming) (MNXR9724_i), EC 6.2.1.13
   CoA + acetate + ATP ⇌ acetyl-CoA(4-) + ADP + phosphate  (intracellular)
   Genes: DehaBAV1_1019 or MetaCyc_GH6D_1013_MONOMER

15. ethanol:NAD+ oxidoreductase (MNXR648_i), EC 1.1.1.1, 1.1.1.6, 1.1.1.71, 1.1.1.78
   H(+) + NADH(2-) + acetaldehyde ⇌ ethanol + NAD(+)  (intracellular)
   Genes: MetaCyc_GH6D_250_MONOMER

16. ATP:oxaloacetate carboxy-lyase (transphosphorylating;phosphoenolpyruvate-forming) (MNXR4383_i), EC 4.1.1.49
   CO(2) + ADP + phosphoenolpyruvate ⇌ ATP + oxaloacetate  (intracellular)

17. ATP:pyruvate 2-O-phosphotransferase (MNXR4545_i), EC 2.7.1.40
   pyruvate + ATP ⇌ H(+) + ADP + phosphoenolpyruvate  (intracellular)
   Genes: DehaBAV1_0373 or DehaBAV1_0529

18. 2-phospho-D-glycerate hydro-lyase (phosphoenolpyruvate-forming) (MNXR1898_i), EC 4.2.1.11
   H2O + phosphoenolpyruvate ⇌ 2-phospho-D-glycerate  (intracellular)
   Genes: DehaBAV1_0568 or MetaCyc_GH6D_577_MONOMER

19. 2-Phospho-D-glycerate 2,3-phosphomutase (MNXR4195_i), EC 5.4.2.1, 5.4.2.4
   3-phospho-D-glycerate ⇌ 2-phospho-D-glycerate  (intracellular)
   Genes: DehaBAV1_0673 or DehaBAV1_1230 or DehaBAV1_1380 or MetaCyc_GH6D_1268_MONOMER or MetaCyc_GH6D_637_MONOMER or MetaCyc_GH6D_688_MONOMER or MetaCyc_GH6D_1429_MONOMER

20. ATP:D-fructose-6-phosphate 1-phosphotransferase (MNXR39694_i), EC 2.7.1.11
   H(+) + D-fructofuranose 1,6-bisphosphate(4-) + ADP ⇌ ATP + beta-D-fructofuranose 6-phosphate(2-)  (intracellular)
   Genes: DehaBAV1_1157 or DehaBAV1_1034 or MetaCyc_GH6D_1194_MONOMER

21. D-Fructose-1,6-bisphosphate 1-phosphohydrolase (MNXR39683_i), EC 3.1.3.11
   H2O + D-fructofuranose 1,6-bisphosphate(4-) ⇌ beta-D-fructofuranose 6-phosphate(2-) + phosphate  (intracellular)
   Genes: DehaBAV1_1034 or DehaBAV1_1157 or MetaCyc_GH6D_1070_MONOMER

22. alpha-D-Glucose 6-phosphate ketol-isomerase (MNXR35757_i), EC 5.3.1.9
   beta-D-fructofuranose 6-phosphate(2-) ⇌ alpha-D-glucose 6-phosphate(2-)  (intracellular)
   Genes: DehaBAV1_0485

23. alpha-D-Glucose 6-phosphate ketol-isomerase (MNXR6501_i), EC 5.1.3.15, 5.3.1.9
   alpha-D-glucose 6-phosphate(2-) ⇌ beta-D-glucose 6-phosphate(2-)  (intracellular)
   Genes: DehaBAV1_0485

24. D-glucose-6-phosphate aldose-ketose-isomerase (MNXR31472_i), EC 5.3.1.9
   beta-D-fructofuranose 6-phosphate(2-) ⇌ beta-D-glucose 6-phosphate(2-)  (intracellular)
   Genes: DehaBAV1_0485

25. ATP:beta-D-glucose 6-phosphotransferase (MNXR5673_i), EC 2.7.1.1, 2.7.1.2
   H(+) + beta-D-glucose 6-phosphate(2-) + ADP ⇌ beta-D-glucose + ATP  (intracellular)
   Genes: DehaBAV1_0046 or MetaCyc_GH6D_46_MONOMER

26. Polyphosphate:D-glucose 6-phosphotransferase (MNXR14975_i), EC 2.7.1.63
   beta-D-glucose + an oligophosphate ⇌ an oligophosphate + beta-D-glucose 6-phosphate(2-)  (intracellular)
   Genes: DehaBAV1_0046

27. Polyphosphate:D-glucose 6-phosphotransferase (MNXR14977_i), EC 2.7.1.63
   an oligophosphate + alpha-D-glucose ⇌ an oligophosphate + alpha-D-glucose 6-phosphate(2-)  (intracellular)
   Genes: DehaBAV1_0046

28. ATP:alpha-D-glucose 6-phosphotransferase (MNXR14890_i), EC 2.7.1.1, 2.7.1.2
   H(+) + alpha-D-glucose 6-phosphate(2-) + ADP ⇌ ATP + alpha-D-glucose  (intracellular)
   Genes: DehaBAV1_0046

29. alpha-D-Glucose 6-phosphate phosphohydrolase (MNXR14892_i), EC 3.1.3.9
   H2O + alpha-D-glucose 6-phosphate(2-) ⇌ phosphate + alpha-D-glucose  (intracellular)
   Genes: DehaBAV1_0046

30. ADP:D-glucose 6-phosphotransferase (MNXR18584_i), EC 2.7.1.147
   H(+) + AMP + alpha-D-glucose 6-phosphate(2-) ⇌ ADP + alpha-D-glucose  (intracellular)
   Genes: DehaBAV1_0046

31. D-glucose 1-epimerase (MNXR6549_i), EC 5.1.3.3
   beta-D-glucose ⇌ alpha-D-glucose  (intracellular)

32. ADP:D-glucose 6-phosphotransferase (MNXR18585_i), EC 2.7.1.147
   H(+) + AMP + beta-D-glucose 6-phosphate(2-) ⇌ beta-D-glucose + ADP  (intracellular)
   Genes: DehaBAV1_0046

33. ADP:D-fructose-6-phosphate 1-phosphotransferase (MNXR39702_i), EC 2.7.1.146
   H(+) + AMP + D-fructofuranose 1,6-bisphosphate(4-) ⇌ ADP + beta-D-fructofuranose 6-phosphate(2-)  (intracellular)
   Genes: DehaBAV1_1034 or DehaBAV1_1157

34. ATP:3-phospho-D-glycerate 1-phosphotransferase (MNXR4189_i), EC 2.7.2.3
   3-phosphonato-D-glyceroyl phosphate(4-) + ADP ⇌ 3-phospho-D-glycerate + ATP  (intracellular)
   Genes: DehaBAV1_0674 or MetaCyc_GH6D_689_MONOMER